Rectum.out.p_ctg.gfa.seq.fa.len.circular.fa.121 (ParkinsonLab/ChickenGIT_modeling): tetrahydrofolate biosynthesis II
Organism: an organism or community that the file does not name
4 reactions and 1 gene.

- ATP + L-Glutamate + 10-Formyltetrahydrofolate => Phosphate + H+ + ADP + 10-Formyl-THF-L-glutamate in the cytosol. 10-Formyltetrahydrofolate:L-glutamate ligase (ADP-forming) (EC 6.3.2.12), encoded by Rectum_out_p_ctg_gfa_seq_fa_len_circular_1117606_1116425.
- ABEE + 6-hydroxymethyl dihydropterin => H2O + Dihydropteroate in the cytosol. 2-amino-4-hydroxy-6-hydroxymethyl-7,8-dihydropteridine:4-aminobenzoate 2-amino-4-hydroxydihydropteridine-6-methenyltransferase (EC 2.5.1.15), no gene assigned.
- ATP + L-Glutamate + Dihydropteroate => Phosphate + H+ + ADP + Dihydrofolate in the cytosol. 7,8-dihydropteroate:L-glutamate ligase (ADP-forming) (EC 6.3.2.12), encoded by Rectum_out_p_ctg_gfa_seq_fa_len_circular_1117606_1116425.
- ABEE + 2-Amino-4-hydroxy-6-hydroxymethyl-7-8-dihydropteridinediphosphate => PPi + H+ + Dihydropteroate in the cytosol. 2-amino-4-hydroxy-6-hydroxymethyl-7,8-dihydropteridine-diphosphate:4-aminobenzoate 2-amino-4-hydroxydihydropteridine-6-methenyltransferase (EC 2.5.1.15), no gene assigned.